One subsystem of SRR9220043.asm1 (Gibbons-Lab/2021_microbiome_course_data), a genome-scale metabolic model of an organism or community that the file does not name: 201 reactions and 96 genes (part 1 of 2).
The model file names no subsystems; reactions are grouped by the subsystem or pathway that their identifiers have in BiGG, VMH, KEGG or MetaCyc, so a group may be only a fragment of its pathway.

reaction | equation | compartment | EC | gene rule | PMID
1,2 diacylglycerol transport via flipping (periplasm to cytoplasm, n-C14:0) | 1,2-Diacyl-sn-glycerol (ditetradecanoyl, n-C14:0) [periplasm] → 1,2-Diacyl-sn-glycerol (ditetradecanoyl, n-C14:0) [cytosol] | several | - | - | -
1,2 diacylglycerol transport via flipping (periplasm to cytoplasm, n-C14:1) | 1,2-Diacyl-sn-glycerol (ditetradec-7-enoyl, n-C14:1) [periplasm] → 1,2-Diacyl-sn-glycerol (ditetradec-7-enoyl, n-C14:1) [cytosol] | several | - | - | -
1,2 diacylglycerol transport via flipping (periplasm to cytoplasm, n-C16:0) | 1,2-Diacyl-sn-glycerol (dihexadecanoyl, n-C16:0) [periplasm] → 1,2-Diacyl-sn-glycerol (dihexadecanoyl, n-C16:0) [cytosol] | several | - | - | -
1,2 diacylglycerol transport via flipping (periplasm to cytoplasm, n-C16:1) | 1,2-Diacyl-sn-glycerol (dihexadec-9-enoyl, n-C16:1) [periplasm] → 1,2-Diacyl-sn-glycerol (dihexadec-9-enoyl, n-C16:1) [cytosol] | several | - | - | -
1,2 diacylglycerol transport via flipping (periplasm to cytoplasm, n-C18:0) | 1,2-Diacyl-sn-glycerol (dioctadecanoyl, n-C18:0) [periplasm] → 1,2-Diacyl-sn-glycerol (dioctadecanoyl, n-C18:0) [cytosol] | several | - | - | -
1,2 diacylglycerol transport via flipping (periplasm to cytoplasm, n-C18:1) | 1,2-Diacyl-sn-glycerol (dioctadec-11-enoyl, n-C18:1) [periplasm] → 1,2-Diacyl-sn-glycerol (dioctadec-11-enoyl, n-C18:1) [cytosol] | several | - | - | -
2 5 diketo D gluconate transport via proton symport  reversible  periplasm | 2,5-diketo-D-gluconate [periplasm] + H+ [periplasm] → 2,5-diketo-D-gluconate [cytosol] + H+ [cytosol] | several | - | - | -
2-Acyl-sn-glycero-3-phosphoethanolamine (n-C12:0) transporter via facilitated diffusion (periplasm) | 2-Acyl-sn-glycero-3-phosphoethanolamine (n-C12:0) [periplasm] → 2-Acyl-sn-glycero-3-phosphoethanolamine (n-C12:0) [cytosol] | several | - | - | -
2-Acyl-sn-glycero-3-phosphoethanolamine (n-C14:0) transporter via facilitated diffusion (periplasm) | 2-Acyl-sn-glycero-3-phosphoethanolamine (n-C14:0) [periplasm] → 2-Acyl-sn-glycero-3-phosphoethanolamine (n-C14:0) [cytosol] | several | - | - | -
2-Acyl-sn-glycero-3-phosphoethanolamine (n-C14:1) transporter via facilitated diffusion (periplasm) | 2-Acyl-sn-glycero-3-phosphoethanolamine (n-C14:1) [periplasm] → 2-Acyl-sn-glycero-3-phosphoethanolamine (n-C14:1) [cytosol] | several | - | - | -
2-Acyl-sn-glycero-3-phosphoethanolamine (n-C16:0) transporter via facilitated diffusion (periplasm) | 2-Acyl-sn-glycero-3-phosphoethanolamine (n-C16:0) [periplasm] → 2-Acyl-sn-glycero-3-phosphoethanolamine (n-C16:0) [cytosol] | several | - | - | -
2-Acyl-sn-glycero-3-phosphoethanolamine (n-C16:1) transporter via facilitated diffusion (periplasm) | 2-Acyl-sn-glycero-3-phosphoethanolamine (n-C16:1) [periplasm] → 2-Acyl-sn-glycero-3-phosphoethanolamine (n-C16:1) [cytosol] | several | - | - | -
2-Acyl-sn-glycero-3-phosphoethanolamine (n-C18:0) transporter via facilitated diffusion (periplasm) | 2-Acyl-sn-glycero-3-phosphoethanolamine (n-C18:0) [periplasm] → 2-Acyl-sn-glycero-3-phosphoethanolamine (n-C18:0) [cytosol] | several | - | - | -
2-Acyl-sn-glycero-3-phosphoethanolamine (n-C18:1) transporter via facilitated diffusion (periplasm) | 2-Acyl-sn-glycero-3-phosphoethanolamine (n-C18:1) [periplasm] → 2-Acyl-sn-glycero-3-phosphoethanolamine (n-C18:1) [cytosol] | several | - | - | -
2-Acyl-sn-glycero-3-phosphoglycerol (n-C12:0) transporter via facilitated diffusion (periplasm) | 2-Acyl-sn-glycero-3-phosphoglycerol (n-C12:0) [periplasm] → 2-Acyl-sn-glycero-3-phosphoglycerol (n-C12:0) [cytosol] | several | - | - | -
2-Acyl-sn-glycero-3-phosphoglycerol (n-C14:0) transporter via facilitated diffusion (periplasm) | 2-Acyl-sn-glycero-3-phosphoglycerol (n-C14:0) [periplasm] → 2-Acyl-sn-glycero-3-phosphoglycerol (n-C14:0) [cytosol] | several | - | - | -
2-Acyl-sn-glycero-3-phosphoglycerol (n-C14:1) transporter via facilitated diffusion (periplasm) | 2-Acyl-sn-glycero-3-phosphoglycerol (n-C14:1) [periplasm] → 2-Acyl-sn-glycero-3-phosphoglycerol (n-C14:1) [cytosol] | several | - | - | -
2-Acyl-sn-glycero-3-phosphoglycerol (n-C16:0) transporter via facilitated diffusion (periplasm) | 2-Acyl-sn-glycero-3-phosphoglycerol (n-C16:0) [periplasm] → 2-Acyl-sn-glycero-3-phosphoglycerol (n-C16:0) [cytosol] | several | - | - | -
2-Acyl-sn-glycero-3-phosphoglycerol (n-C16:1) transporter via facilitated diffusion (periplasm) | 2-Acyl-sn-glycero-3-phosphoglycerol (n-C16:1) [periplasm] → 2-Acyl-sn-glycero-3-phosphoglycerol (n-C16:1) [cytosol] | several | - | - | -
2-Acyl-sn-glycero-3-phosphoglycerol (n-C18:0) transporter via facilitated diffusion (periplasm) | 2-Acyl-sn-glycero-3-phosphoglycerol (n-C18:0) [periplasm] → 2-Acyl-sn-glycero-3-phosphoglycerol (n-C18:0) [cytosol] | several | - | - | -
2-Acyl-sn-glycero-3-phosphoglycerol (n-C18:1) transporter via facilitated diffusion (periplasm) | 2-Acyl-sn-glycero-3-phosphoglycerol (n-C18:1) [periplasm] → 2-Acyl-sn-glycero-3-phosphoglycerol (n-C18:1) [cytosol] | several | - | - | -
3OXOADPt LPAREN pp RPAREN | 3-Oxoadipate [periplasm] + H+ [periplasm] → 3-Oxoadipate [cytosol] + H+ [cytosol] | several | - | k141_14_207 | -
3,4DHBZ1t LPAREN pp RPAREN | 3,4-Dihydroxybenzoate [periplasm] + H+ [periplasm] → 3,4-Dihydroxybenzoate [cytosol] + H+ [cytosol] | several | - | k141_11_99 | -
4 Oxopentanoate transport via Na symport | 4 Oxopentanoate [periplasm] + Sodium [periplasm] → 4 Oxopentanoate [cytosol] + Sodium [cytosol] | several | - | - | -
5-Dehydro-D-gluconate transport via proton symport, reversible (periplasm) | 5-Dehydro-D-gluconate [periplasm] + H+ [periplasm] → 5-Dehydro-D-gluconate [cytosol] + H+ [cytosol] | several | - | k141_21_135 | -
4-aminobutyrate transport in via proton symport (periplasm) | 4-Aminobutanoate [periplasm] + H+ [periplasm] → 4-Aminobutanoate [cytosol] + H+ [cytosol] | several | - | k141_21_233 | -
N-Acetyl-D-glucosamine transport via PEP:Pyr PTS  (periplasm) | N-Acetyl-D-glucosamine [periplasm] + Phosphoenolpyruvate [cytosol] → N-Acetyl-D-glucosamine 6-phosphate [cytosol] + Pyruvate [cytosol] | several | - | k141_21_103 or k141_21_306 or (k141_21_103 and k141_21_306) | -
Adenine transport via proton symport (reversible) (periplasm) | Adenine [periplasm] + H+ [periplasm] → Adenine [cytosol] + H+ [cytosol] | several | - | k141_14_74 or k141_21_219 | -
2-oxoglutarate reversible transport via symport (periplasm) | 2-Oxoglutarate [periplasm] + H+ [periplasm] → 2-Oxoglutarate [cytosol] + H+ [cytosol] | several | - | k141_14_207 | -
D-alanyl-D-alanine (DalaDala) transport via ABC system (periplasm) | D-Alanyl-D-alanine [periplasm] + ATP [cytosol] + H2O [cytosol] → ADP [cytosol] + D-Alanyl-D-alanine [cytosol] + H+ [cytosol] + Phosphate [cytosol] | several | - | (k141_11_90 and k141_14_314 and k141_14_315) or (k141_11_120 and k141_11_88 and k141_14_314 and k141_21_241) or (k141_11_118 and k141_11_120 and k141_11_87 and k141_11_88 and k141_11_91) or (k141_11_118 and k141_11_120 and k141_11_87 and k141_11_91 and k141_14_315) or (k141_11_120 and k141_11_87 and k141_11_88 and k141_11_91 and k141_21_240) or (k141_11_120 and k141_11_88 and k141_11_91 and k141_14_314 and k141_21_241) or (k141_11_120 and k141_11_88 and k141_14_314 and k141_21_241 and k141_26_31) | -
L-alanine transport via ABC system (periplasm) | L-Alanine [periplasm] + ATP [cytosol] + H2O [cytosol] → ADP [cytosol] + L-Alanine [cytosol] + H+ [cytosol] + Phosphate [cytosol] | several | - | k141_25_19 and k141_25_20 and k141_25_21 and k141_25_22 | -
L-alanine transport in via proton symport (periplasm) | L-Alanine [periplasm] + H+ [periplasm] → L-Alanine [cytosol] + H+ [cytosol] | several | - | k141_21_6 | -
Arginine/agmatine antiport (periplasm) | Agmatine [cytosol] + L-Arginine [periplasm] ⇌ Agmatine [periplasm] + L-Arginine [cytosol] | several | - | - | -
L-arginine transport via ABC system (periplasm) | L-Arginine [periplasm] + ATP [cytosol] + H2O [cytosol] → ADP [cytosol] + L-Arginine [cytosol] + H+ [cytosol] + Phosphate [cytosol] | several | 3.6.3.21 | k141_1_3 or (k141_14_197 and k141_1_3) or (k141_14_197 and k141_21_22) or (k141_14_197 and k141_25_44) or (k141_14_197 and k141_4_24) or (k141_14_201 and k141_14_202) or (k141_24_13 and k141_25_43) or (k141_25_43 and k141_25_44) or (k141_14_197 and k141_25_42 and k141_25_44) or (k141_14_200 and k141_14_296 and k141_25_43) | -
L lysine transport in via proton symport  periplasm | L-Arginine [periplasm] + H+ [periplasm] → L-Arginine [cytosol] + H+ [cytosol] | several | - | k141_26_58 | -
L-aspartate transport via ABC system (periplasm) | L-Aspartate [periplasm] + ATP [cytosol] + H2O [cytosol] → ADP [cytosol] + L-Aspartate [cytosol] + H+ [cytosol] + Phosphate [cytosol] | several | 3.6.3.21 | (k141_14_198 and k141_14_200) or (k141_14_200 and k141_14_297) or (k141_14_200 and k141_4_17) or (k141_14_200 and k141_14_296 and k141_25_43) | -
Beta-alanine transport in via proton symport (periplasm) | Beta-Alanine [periplasm] + H+ [periplasm] → Beta-Alanine [cytosol] + H+ [cytosol] | several | - | k141_21_6 | -
Bicarbonate transport via ABC system (periplasm) | ATP [cytosol] + H2O [cytosol] + Bicarbonate [periplasm] → ADP [cytosol] + H+ [cytosol] + Bicarbonate [cytosol] + Phosphate [cytosol] | several | - | k141_14_69 | -
Benzyl alcohol transport in via proton symport (periplasm) | Benzyl alcohol [periplasm] + H+ [periplasm] → Benzyl alcohol [cytosol] + H+ [cytosol] | several | - | - | -
Calcium transport via ABC system (periplasm) | ATP [cytosol] + Calcium [periplasm] + H2O [cytosol] → ADP [cytosol] + Calcium [cytosol] + H+ [cytosol] + Phosphate [cytosol] | several | 3.6.3.8 | k141_11_81 or k141_6_3 | -
Cellobiose transport via PEPPyr PTS | Cellobiose [extracellular space] + Phosphoenolpyruvate [cytosol] → 6-Phospho-beta-D-glucosyl-(1,4)-D-glucose [cytosol] + Pyruvate [cytosol] | several | - | k141_21_103 | -
L-Cysteinylglycine (Cys-Gly) transport via ABC system (periplasm) | ATP [cytosol] + Cys Gly [periplasm] + H2O [cytosol] → ADP [cytosol] + Cys Gly [cytosol] + H+ [cytosol] + Phosphate [cytosol] | several | - | (k141_11_120 and k141_11_88 and k141_14_314 and k141_21_241) or (k141_11_118 and k141_11_120 and k141_11_87 and k141_11_88 and k141_11_91) or (k141_11_118 and k141_11_120 and k141_11_87 and k141_11_91 and k141_14_315) or (k141_11_120 and k141_11_87 and k141_11_88 and k141_11_91 and k141_21_240) or (k141_11_120 and k141_11_88 and k141_11_91 and k141_14_314 and k141_21_241) or (k141_11_120 and k141_11_88 and k141_14_314 and k141_21_241 and k141_26_31) | -
Choline transport via ABC system (periplasm) | ATP [cytosol] + Choline [periplasm] + H2O [cytosol] → ADP [cytosol] + Choline [cytosol] + H+ [cytosol] + Phosphate [cytosol] | several | - | k141_25_37 | -
Chitobiose transport via PEP:Pyr PTS (periplasm) | N,N'-diacetylchitobiose [periplasm] + Phosphoenolpyruvate [cytosol] → Diacetylchitobiose-6-phosphate [cytosol] + Pyruvate [cytosol] | several | - | k141_21_103 | -
Citrate proton symport periplasm | Citrate [periplasm] + H+ [periplasm] → Citrate [cytosol] + H+ [cytosol] | several | - | k141_14_207 | -
Chloramphenicol transport via diffusion  periplasm to cytosol | Chloramphenicol [periplasm] → Chloramphenicol [cytosol] | several | - | - | -
CO2 transporter via diffusion (periplasm) | CO2 [periplasm] ⇌ CO2 [cytosol] | several | - | none (spontaneous) | -
Creatine transport via proton symport  reversible  periplasm | Creatine cytosol [periplasm] + H+ [periplasm] → Creatine cytosol [cytosol] + H+ [cytosol] | several | - | k141_14_207 | -
L-carnitine transport via ABC system (periplasm) | ATP [cytosol] + L-Carnitine [periplasm] + H2O [cytosol] → ADP [cytosol] + L-Carnitine [cytosol] + H+ [cytosol] + Phosphate [cytosol] | several | - | k141_12_175 or k141_14_291 or (k141_12_175 and k141_3_34) | -
L-carnitine outward transport (H+ antiport) | L-Carnitine [periplasm] + H+ [periplasm] → L-Carnitine [cytosol] + H+ [cytosol] | several | - | k141_14_207 | -
Cretinine transport via proton symport  reversible  periplasm | Creatinine [periplasm] + H+ [periplasm] → Creatinine [cytosol] + H+ [cytosol] | several | - | - | -
Crotonobetaine transport via ABC system (periplasm) | ATP [cytosol] + Crotonobetaine [periplasm] + H2O [cytosol] → ADP [cytosol] + Crotonobetaine [cytosol] + H+ [cytosol] + Phosphate [cytosol] | several | - | k141_12_175 or k141_14_291 or (k141_12_175 and k141_3_34) | -
Cronobetaine outward transport (H+ antiport) | Crotonobetaine [periplasm] + H+ [periplasm] ⇌ Crotonobetaine [cytosol] + H+ [cytosol] | several | - | k141_14_207 | -
Copper transport via ABC system (periplasm) | ATP [cytosol] + Copper [periplasm] + H2O [cytosol] → ADP [cytosol] + Copper [cytosol] + H+ [cytosol] + Phosphate [cytosol] | several | 3.6.3.4 | k141_14_97 or k141_20_22 | -
Cytidine transport in via proton symport (periplasm) | Cytidine [periplasm] + H+ [periplasm] → Cytidine [cytosol] + H+ [cytosol] | several | - | - | -
Co transport via diffusion (periplasm to cytosol) | Carbon monoxide [periplasm] ⇌ Carbon monoxide [cytosol] | several | - | none (spontaneous) | -
D-alanine transport via ABC peptide transporter | D-Alanine [periplasm] + ATP [cytosol] + H2O [cytosol] → ADP [cytosol] + D-Alanine [cytosol] + H+ [cytosol] + Phosphate [cytosol] | several | - | k141_25_19 and k141_25_20 and k141_25_21 and k141_25_22 | -
D-alanine transport in via proton symport (periplasm) | D-Alanine [periplasm] + H+ [periplasm] → D-Alanine [cytosol] + H+ [cytosol] | several | - | k141_21_6 | -
D-serine transport in via proton symport (periplasm) | H+ [periplasm] + D-Serine [periplasm] → H+ [cytosol] + D-Serine [cytosol] | several | - | k141_21_6 | -
1-deoxy-d-xyluose transport | 1-deoxy-D-xylulose [periplasm] + H+ [periplasm] → 1-deoxy-D-xylulose [cytosol] + H+ [cytosol] | several | - | - | -
Ethanolamine transport in via proton symport | Ethanolamine [periplasm] + H+ [periplasm] → Ethanolamine [cytosol] + H+ [cytosol] | several | - | k141_14_306 | -
Formaldehyde transport via diffusion (periplasm) | Formaldehyde [periplasm] ⇌ Formaldehyde [cytosol] | several | - | none (spontaneous) | -
Enterochelin transport2 via ABC system periplasm | ATP [cytosol] + Enterochelin [cytosol] + H2O [cytosol] → ADP [cytosol] + Enterochelin [periplasm] + H+ [cytosol] + Phosphate [cytosol] | several | - | k141_5_14 | -
Fructose transport via PEP:Pyr PTS (f6p generating) (periplasm) | D-Fructose [periplasm] + Phosphoenolpyruvate [cytosol] → D-Fructose 6-phosphate [cytosol] + Pyruvate [cytosol] | several | - | k141_21_103 | -
D-fructose transport via PEP:Pyr PTS (periplasm) | D-Fructose [periplasm] + Phosphoenolpyruvate [cytosol] → D-Fructose 1-phosphate [cytosol] + Pyruvate [cytosol] | several | - | k141_21_103 | -
Sn-glycerol-3-phosphocholine transport via ABC system (periplasm) | ATP [cytosol] + Sn-Glycero-3-phosphocholine [periplasm] + H2O [cytosol] → ADP [cytosol] + Sn-Glycero-3-phosphocholine [cytosol] + H+ [cytosol] + Phosphate [cytosol] | several | - | (k141_10_7 and k141_4_9 and k141_8_22) or (k141_1_8 and k141_4_9 and k141_8_22) | -
Sn-glycerol-3-phosphoethanolamine transport via ABC system (periplasm) | ATP [cytosol] + Sn-Glycero-3-phosphoethanolamine [periplasm] + H2O [cytosol] → ADP [cytosol] + Sn-Glycero-3-phosphoethanolamine [cytosol] + H+ [cytosol] + Phosphate [cytosol] | several | - | (k141_10_7 and k141_4_9 and k141_8_22) or (k141_1_8 and k141_4_9 and k141_8_22) | -
Sn-glycerol-3-phosphoglycerol transport via ABC system (periplasm) | ATP [cytosol] + Glycerophosphoglycerol [periplasm] + H2O [cytosol] → ADP [cytosol] + Glycerophosphoglycerol [cytosol] + H+ [cytosol] + Phosphate [cytosol] | several | - | (k141_10_7 and k141_4_9 and k141_8_22) or (k141_1_8 and k141_4_9 and k141_8_22) | -
Sn-glycerol-3-phosphoethanolamine transport via ABC system (periplasm) | ATP [cytosol] + Sn-Glycero-3-phospho-1-inositol [periplasm] + H2O [cytosol] → ADP [cytosol] + Sn-Glycero-3-phospho-1-inositol [cytosol] + H+ [cytosol] + Phosphate [cytosol] | several | - | (k141_10_7 and k141_4_9 and k141_8_22) or (k141_1_8 and k141_4_9 and k141_8_22) | -
D-galactose transport via ABC system (periplasm) | ATP [cytosol] + D-Galactose [periplasm] + H2O [cytosol] → ADP [cytosol] + D-Galactose [cytosol] + H+ [cytosol] + Phosphate [cytosol] | several | 3.6.3.17 | k141_14_189 or (k141_14_187 and k141_14_188 and k141_14_190) or (k141_14_187 and k141_14_188 and k141_14_189 and k141_14_190) | -
D-gluconate transport via proton symport, reversible (periplasm) | D-Gluconate [periplasm] + H+ [periplasm] → D-Gluconate [cytosol] + H+ [cytosol] | several | - | k141_21_135 | -
D-glucose transport via ABC system (periplasm) | ATP [cytosol] + D-Glucose [periplasm] + H2O [cytosol] → ADP [cytosol] + D-Glucose [cytosol] + H+ [cytosol] + Phosphate [cytosol] | several | 3.6.3.17 | k141_14_189 or (k141_25_6 and k141_4_9 and k141_5_31) | -
D-glucose transport via PEP:Pyr PTS (periplasm) | D-Glucose [periplasm] + Phosphoenolpyruvate [cytosol] → D-Glucose 6-phosphate [cytosol] + Pyruvate [cytosol] | several | - | k141_21_103 | -
L-glutamine transport via ABC system (periplasm) | ATP [cytosol] + L-Glutamine [periplasm] + H2O [cytosol] → ADP [cytosol] + L-Glutamine [cytosol] + H+ [cytosol] + Phosphate [cytosol] | several | 3.6.3.21 | (k141_14_200 and k141_14_202) or (k141_14_201 and k141_14_202) or (k141_14_202 and k141_25_44) | -
Glutarate reversible transport via symport  periplasm | Glutarate [periplasm] + H+ [periplasm] → Glutarate [cytosol] + H+ [cytosol] | several | - | k141_14_207 | -
L-glutamate transport via ABC system (periplasm) | ATP [cytosol] + L-Glutamate [periplasm] + H2O [cytosol] → ADP [cytosol] + L-Glutamate [cytosol] + H+ [cytosol] + Phosphate [cytosol] | several | 3.6.3.21 | (k141_14_198 and k141_14_200) or (k141_14_200 and k141_14_297) or (k141_14_200 and k141_4_17) or (k141_14_200 and k141_14_296 and k141_25_43) | -
Glyceraldehyde facilitated diffusion (periplasm) | D-Glyceraldehyde [periplasm] ⇌ D-Glyceraldehyde [cytosol] | several | - | k141_26_6 | -
Sn-Glycerol 3-phosphate transport via ABC system (periplasm) | ATP [cytosol] + Glycerol 3-phosphate [periplasm] + H2O [cytosol] → ADP [cytosol] + Glycerol 3-phosphate [cytosol] + H+ [cytosol] + Phosphate [cytosol] | several | 3.6.3.20 | (k141_10_7 and k141_4_9 and k141_8_22) or (k141_1_8 and k141_4_9 and k141_8_22) | -
Glycerol transport via channel (periplasm) | Glycerol [cytosol] ⇌ Glycerol [periplasm] | several | - | k141_26_6 (can also be spontaneous) | -
Guanosine transport in via proton symport (periplasm) | Guanosine [periplasm] + H+ [periplasm] → Guanosine [cytosol] + H+ [cytosol] | several | - | - | -
Guanine transport in via proton symport (periplasm) | Guanine [periplasm] + H+ [periplasm] → Guanine [cytosol] + H+ [cytosol] | several | - | k141_14_74 or k141_21_219 | -
Guanine transport via diffusion (periplasm) | Guanine [periplasm] ⇌ Guanine [cytosol] | several | - | k141_21_219 | -
H2O transport via diffusion (periplasm) | H2O [periplasm] ⇌ H2O [cytosol] | several | - | none (spontaneous) | -
Mercury  Hg2  transport via diffusion  periplasm to cytoplasm | Mercury charged 2 [periplasm] → Mercury charged 2 [cytosol] | several | - | - | -
L-histidine transport via ABC system (periplasm) | ATP [cytosol] + H2O [cytosol] + L-Histidine [periplasm] → ADP [cytosol] + H+ [cytosol] + L-Histidine [cytosol] + Phosphate [cytosol] | several | 3.6.3.21 | k141_1_3 or (k141_14_197 and k141_25_44) or (k141_14_197 and k141_14_199 and k141_1_3) or (k141_14_200 and k141_14_296 and k141_25_43) or (k141_25_19 and k141_25_20 and k141_25_21 and k141_25_22) | -
L-histidine reversible transport via proton symport (periplasm) | H+ [periplasm] + L-Histidine [periplasm] → H+ [cytosol] + L-Histidine [cytosol] | several | - | k141_19_32 | -
Hypoxanthine transport in via proton symport (periplasm) | H+ [periplasm] + Hypoxanthine [periplasm] → H+ [cytosol] + Hypoxanthine [cytosol] | several | - | k141_21_219 | -
Hypoxanthine transport (periplasm) | Hypoxanthine [periplasm] ⇌ Hypoxanthine [cytosol] | several | - | k141_21_219 | -
L-idonate transport via proton symport, reversible (periplasm) | H+ [periplasm] + L-Idonate [periplasm] → H+ [cytosol] + L-Idonate [cytosol] | several | 3.6.3 | k141_21_135 | -
L-leucine transport via ABC system (periplasm) | ATP [cytosol] + H2O [cytosol] + L-Leucine [periplasm] → ADP [cytosol] + H+ [cytosol] + L-Leucine [cytosol] + Phosphate [cytosol] | several | - | (k141_14_200 and k141_14_296 and k141_25_43) or (k141_25_19 and k141_25_20 and k141_25_21 and k141_25_22) | -
L-lysine transport via ABC system (periplasm) | ATP [cytosol] + H2O [cytosol] + L-Lysine [periplasm] → ADP [cytosol] + H+ [cytosol] + L-Lysine [cytosol] + Phosphate [cytosol] | several | 3.6.3.21 | k141_1_3 or (k141_14_197 and k141_1_3) or (k141_14_197 and k141_25_44) or (k141_14_200 and k141_1_1) or (k141_14_201 and k141_14_202) or (k141_25_43 and k141_25_44) or (k141_14_197 and k141_25_42 and k141_25_44) or (k141_14_201 and k141_14_294 and k141_4_17) | -
L-lysine transport in via proton symport (periplasm) | H+ [periplasm] + L-Lysine [periplasm] → H+ [cytosol] + L-Lysine [cytosol] | several | - | k141_26_58 | -
Maltohexaose transport via ABC system (periplasm) | ATP [cytosol] + H2O [cytosol] + Maltohexaose [periplasm] → ADP [cytosol] + H+ [cytosol] + Maltohexaose [cytosol] + Phosphate [cytosol] | several | - | (k141_1_8 and k141_27_27 and k141_4_9) or (k141_1_8 and k141_4_9 and k141_5_19) or (k141_27_27 and k141_3_34 and k141_4_9) | -
Maltose transport via ABC system (periplasm) | ATP [cytosol] + H2O [cytosol] + Maltose [periplasm] → ADP [cytosol] + H+ [cytosol] + Maltose [cytosol] + Phosphate [cytosol] | several | 3.6.3.19 | (k141_1_8 and k141_27_27 and k141_4_9) or (k141_1_8 and k141_4_9 and k141_5_19) or (k141_27_27 and k141_3_34 and k141_4_9) | -
Maltose transport via PEP:Pyr PTS (periplasm) | Maltose [periplasm] + Phosphoenolpyruvate [cytosol] → Maltose 6'-phosphate [cytosol] + Pyruvate [cytosol] | several | - | k141_21_103 | -
D-mannose transport via PEP:Pyr PTS (periplasm) | D-Mannose [periplasm] + Phosphoenolpyruvate [cytosol] → D-Mannose 6-phosphate [cytosol] + Pyruvate [cytosol] | several | - | k141_21_103 | -
Methanol reversible transport via diffusion (periplasm) | Methanol [periplasm] ⇌ Methanol [cytosol] | several | - | none (spontaneous) | -
D-methionine transport via ABC system (periplasm) | ATP [cytosol] + H2O [cytosol] + D-Methionine [periplasm] → ADP [cytosol] + H+ [cytosol] + D-Methionine [cytosol] + Phosphate [cytosol] | several | - | (k141_11_24 and k141_14_291) or (k141_11_22 and k141_11_24 and k141_14_291) | -
L-methionine transport via ABC system (periplasm) | ATP [cytosol] + H2O [cytosol] + L-Methionine [periplasm] → ADP [cytosol] + H+ [cytosol] + L-Methionine [cytosol] + Phosphate [cytosol] | several | - | (k141_11_24 and k141_14_291) or (k141_11_22 and k141_11_24 and k141_14_291) or (k141_14_200 and k141_14_296 and k141_25_43) | -
S-methylmethionine permease (periplasm) | H+ [periplasm] + S-Methyl-L-methionine [periplasm] → H+ [cytosol] + S-Methyl-L-methionine [cytosol] | several | - | k141_26_58 | -
Manganese (Mn+2) transport in via proton symport (periplasm) | H+ [periplasm] + Manganese [periplasm] → H+ [cytosol] + Manganese [cytosol] | several | - | k141_12_127 or k141_3_46 | -
NMN permease (periplasm) | NMN [periplasm] → NMN [cytosol] | several | - | k141_12_44 | -

Subsystem: Transport, Inner Membrane